Flagellar assembly - Staphylococcus aureus M1 (MRSA)
KEGG pathway saum02040
Organism: Staphylococcus aureus M1 (MRSA) (Prokaryotes > Bacteria > Bacilli > Staphylococcus)
Projected from a reference pathway through KEGG orthologs, so not all of it need apply to this organism.
Class: Cellular Processes > Cell motility

Genes
* BN843_24550: Cysteine ABC transporter, substrate-binding protein [K02424]
* BN843_15650: RNA polymerase sigma factor RpoD [K03086]
